Cardiolipin Biosynthesis CL(i-14:0/a-15:0/i-17:0/i-22:0)[rac] (SMP0418269)

Organism: Mus musculus
Category: Metabolite Pathway / Metabolic

Description
Cardiolipin (CL) is an important component of the inner mitochondrial membrane where it constitutes about 20% of the total lipid composition. It is essential for the optimal function of numerous enzymes that are involved in mitochondrial energy metabolism (Wikipedia). Cardiolipin biosynthesis occurs mainly in the mitochondria, but there also exists an alternative synthesis route for CDP-diacylglycerol that takes place in the endoplasmic reticulum. This second route may supplement this pathway. All membrane-localized enzymes are coloured dark green in the image. First, dihydroxyacetone phosphate (or glycerone phosphate) from glycolysis is used by the cytosolic enzyme glycerol-3-phosphate dehydrogenase [NAD(+)] to synthesize sn-glycerol 3-phosphate. Second, the mitochondrial outer membrane enzyme glycerol-3-phosphate acyltransferase esterifies an acyl-group to the sn-1 position of sn-glycerol 3-phosphate to form 1-acyl-sn-glycerol 3-phosphate (lysophosphatidic acid or LPA). Third, the enzyme 1-acyl-sn-glycerol-3-phosphate acyltransferase converts LPA into phosphatidic acid (PA or 1,2-diacyl-sn-glycerol 3-phosphate) by esterifying an acyl-group to the sn-2 position of the glycerol backbone. PA is then transferred to the inner mitochondrial membrane to continue cardiolipin synthesis. Fourth, magnesium-dependent phosphatidate cytidylyltransferase catalyzes the conversion of PA into CDP-diacylglycerol. Fifth, CDP-diacylglycerol--glycerol-3-phosphate 3-phosphatidyltransferase synthesizes phosphatidylglycerophosphate (PGP). Sixth, phosphatidylglycerophosphatase and protein-tyrosine phosphatase dephosphorylates PGP to form phosphatidylglycerol (PG). Last, cardiolipin synthase catalyzes the synthesis of cardiolipin by transferring a phosphatidyl group from a second CDP-diacylglycerol to PG. It requires a divalent metal cation cofactor.

Reactions among these elements
1. Dihydroxyacetone phosphate + NADH => Glycerol 3-phosphate + NAD; catalysed by Glycerol-3-phosphate dehydrogenase [NAD(+)], cytoplasmic (Gpd1)
2. Isotetradecanoyl-CoA + Glycerol 3-phosphate => Coenzyme A + LysoPA(i-14:0/0:0); catalysed by Glycerol-3-phosphate acyltransferase
3. LysoPA(i-14:0/0:0) + Anteisopentadecanoyl-CoA => PA(i-14:0/a-15:0) + Coenzyme A; catalysed by 1-Acyl-sn-glycerol-3-phosphate acyltransferase epsilon
4. Cytidine triphosphate + PA(i-14:0/a-15:0) => Pyrophosphate + CDP-DG(i-14:0/a-15:0); catalysed by Phosphatidate cytidylyltransferase 2
5. CDP-DG(i-14:0/a-15:0) + Glycerol 3-phosphate => PGP(i-14:0/a-15:0) + Cytidine monophosphate; catalysed by CDP-diacylglycerol--glycerol-3-phosphate 3-phosphatidyltransferase, mitochondrial

Proteins
Glycerol-3-phosphate dehydrogenase [NAD(+)], cytoplasmic (Gpd1, P13707); Glycerol-3-phosphate dehydrogenase [NAD(+)], cytoplasmic (Gpd1, Q5DTS5); 1-Acyl-sn-glycerol-3-phosphate acyltransferase epsilon (Agpat5, Q9D1E8); 1-acyl-sn-glycerol-3-phosphate acyltransferase epsilon (Agpat5, Q8CGN6); Phosphatidate cytidylyltransferase 2 (Cds2, Q99L43); Phosphatidate cytidylyltransferase 2 (Cds2, Q6NSU1); CDP-diacylglycerol--glycerol-3-phosphate 3-phosphatidyltransferase, mitochondrial (Pgs1, Q8BHF7); CDP-diacylglycerol--glycerol-3-phosphate 3-phosphatidyltransferase, mitochondrial (Pgs1, Q8R4R7); Phosphatidylglycerophosphatase and protein-tyrosine phosphatase 1 (Ptpmt1, Q66GT5); Phosphatidylglycerophosphatase and protein-tyrosine phosphatase 1 (Ptpmt1, Q9D622); Glycerol-3-phosphate acyltransferase; Cardiolipin synthase

Genes in the diagram
Gpam, Crls1

Metabolites
Anteisopentadecanoyl-CoA; CDP-DG(i-14:0/a-15:0); CDP-DG(i-17:0/i-22:0); Coenzyme A; Cytidine monophosphate; Cytidine triphosphate; Dihydroxyacetone phosphate; Glycerol 3-phosphate; Hydrogen Ion; Isotetradecanoyl-CoA; LysoPA(i-14:0/0:0); NAD; NADH; PA(i-14:0/a-15:0); PG(16:0/16:0); PGP(i-14:0/a-15:0); Phosphate; Pyrophosphate; Water

References
PMID 3027100, PMID 3755721, PMID 3015943, PMID 1721057, PMID 16682971, PMID 16141072